A KEGG organism pathway
Organism: Pseudomonas triclosanedens (Prokaryotes > Bacteria > other Gammaproteobacteria > Pseudomonas)
Projected from a reference pathway through KEGG orthologs, so not all of it need apply to this organism.
Only part of this genome's gene assignments is listed here.

## Reaction sequence 1
1. D-Fructose 6-phosphate => D-Glucosamine 6-phosphate. L-Glutamine + D-Fructose 6-phosphate <=> L-Glutamate + D-Glucosamine 6-phosphate (R00768, EC 2.6.1.16). Catalysed by glutamine---fructose-6-phosphate transaminase (isomerizing): glmS (OU419_01000).
2. D-Glucosamine 6-phosphate => alpha-D-Glucosamine 1-phosphate. alpha-D-Glucosamine 1-phosphate <=> D-Glucosamine 6-phosphate (R02060, EC 5.4.2.10). Catalysed by phosphoglucosamine mutase: glmM (OU419_24240).
3. alpha-D-Glucosamine 1-phosphate => N-Acetyl-alpha-D-glucosamine 1-phosphate. Acetyl-CoA + alpha-D-Glucosamine 1-phosphate <=> CoA + N-Acetyl-alpha-D-glucosamine 1-phosphate (R05332, EC 2.3.1.157). Catalysed by bifunctional UDP-N-acetylglucosamine pyrophosphorylase / glucosamine-1-phosphate N-acetyltransferase: OU419_15430, glmU (OU419_28765).
4. N-Acetyl-alpha-D-glucosamine 1-phosphate => UDP-N-acetyl-alpha-D-glucosamine. UTP + N-Acetyl-alpha-D-glucosamine 1-phosphate <=> Diphosphate + UDP-N-acetyl-alpha-D-glucosamine (R00416, EC 2.7.7.23). Catalysed by bifunctional UDP-N-acetylglucosamine pyrophosphorylase / glucosamine-1-phosphate N-acetyltransferase: OU419_15430, glmU.
5. UDP-N-acetyl-alpha-D-glucosamine => UDP-N-acetyl-3-(1-carboxyvinyl)-D-glucosamine. Phosphoenolpyruvate + UDP-N-acetyl-alpha-D-glucosamine <=> UDP-N-acetyl-3-(1-carboxyvinyl)-D-glucosamine + Orthophosphate (R00660, EC 2.5.1.7). Catalysed by UDP-N-acetylglucosamine 1-carboxyvinyltransferase: murA (OU419_05565).
6. UDP-N-acetyl-3-(1-carboxyvinyl)-D-glucosamine => UDP-N-acetylmuramate. UDP-N-acetylmuramate + NAD+ <=> UDP-N-acetyl-3-(1-carboxyvinyl)-D-glucosamine + NADH + H+ (R03191, EC 1.3.1.98). Catalysed by UDP-N-acetylmuramate dehydrogenase: murB (OU419_19465). Alternatively: UDP-N-acetylmuramate + NADP+ <=> UDP-N-acetyl-3-(1-carboxyvinyl)-D-glucosamine + NADPH + H+ (R03192, EC 1.3.1.98). Catalysed by UDP-N-acetylmuramate dehydrogenase: murB.

## Reaction sequence 2
1. Sedoheptulose 7-phosphate <=> D-glycero-beta-D-manno-Heptose 7-phosphate (R05645, EC 5.3.1.28). Catalysed by D-sedoheptulose 7-phosphate isomerase: OU419_05690.
2. D-glycero-beta-D-manno-Heptose 7-phosphate => D-glycero-beta-D-manno-Heptose 1,7-bisphosphate. ATP + D-glycero-beta-D-manno-Heptose 7-phosphate <=> ADP + D-glycero-beta-D-manno-Heptose 1,7-bisphosphate (R05646, EC 2.7.1.167). Catalysed by D-beta-D-heptose 7-phosphate kinase / D-beta-D-heptose 1-phosphate adenosyltransferase: hldE (OU419_25865).
3. D-glycero-beta-D-manno-Heptose 1,7-bisphosphate => D-glycero-beta-D-manno-Heptose 1-phosphate. D-glycero-beta-D-manno-Heptose 1,7-bisphosphate + H2O <=> D-glycero-beta-D-manno-Heptose 1-phosphate + Orthophosphate (R05647, EC 3.1.3.82). Catalysed by D-glycero-D-manno-heptose 1,7-bisphosphate phosphatase: gmhB (OU419_00030).
4. D-glycero-beta-D-manno-Heptose 1-phosphate => ADP-D-glycero-beta-D-manno-heptose. ATP + D-glycero-beta-D-manno-Heptose 1-phosphate <=> Diphosphate + ADP-D-glycero-beta-D-manno-heptose (R05644, EC 2.7.7.70). Catalysed by D-beta-D-heptose 7-phosphate kinase / D-beta-D-heptose 1-phosphate adenosyltransferase: hldE.
5. ADP-D-glycero-beta-D-manno-heptose <=> ADP-L-glycero-beta-D-manno-heptose (R05176, EC 5.1.3.20). Catalysed by ADP-L-glycero-D-manno-heptose 6-epimerase: rfaD (OU419_09240).

## Reaction sequence 3
1. D-Ribulose 5-phosphate => D-Arabinose 5-phosphate. D-Arabinose 5-phosphate <=> D-Ribulose 5-phosphate (R01530, EC 5.3.1.13). Catalysed by arabinose-5-phosphate isomerase: OU419_05530.
2. D-Arabinose 5-phosphate => 3-Deoxy-D-manno-octulosonate 8-phosphate. 3-Deoxy-D-manno-octulosonate 8-phosphate + Orthophosphate <=> Phosphoenolpyruvate + D-Arabinose 5-phosphate + H2O (R03254, EC 2.5.1.55). Catalysed by 2-dehydro-3-deoxyphosphooctonate aldolase (KDO 8-P synthase): kdsA (OU419_21250).
3. 3-Deoxy-D-manno-octulosonate 8-phosphate => 3-Deoxy-D-manno-octulosonate. 3-Deoxy-D-manno-octulosonate 8-phosphate + H2O <=> 3-Deoxy-D-manno-octulosonate + Orthophosphate (R03350, EC 3.1.3.45). Catalysed by 3-deoxy-D-manno-octulosonate 8-phosphate phosphatase (KDO 8-P phosphatase): OU419_05525.
4. 3-Deoxy-D-manno-octulosonate => CMP-3-deoxy-D-manno-octulosonate. CTP + 3-Deoxy-D-manno-octulosonate <=> Diphosphate + CMP-3-deoxy-D-manno-octulosonate (R03351, EC 2.7.7.38). Catalysed by 3-deoxy-manno-octulosonate cytidylyltransferase (CMP-KDO synthetase): kdsB (OU419_19475).

## Reaction sequence 4
1. UDP-glucose => UDP-glucuronate. UDP-glucose + H2O + 2 NAD+ <=> UDP-glucuronate + 2 NADH + 2 H+ (R00286, EC 1.1.1.22). Catalysed by UDPglucose 6-dehydrogenase: OU419_05150, OU419_25910.
2. UDP-glucuronate => UDP-L-Ara4O. UDP-glucuronate + NAD+ <=> UDP-L-Ara4O + CO2 + NADH + H+ (R07658, EC 1.1.1.305). Catalysed by UDP-4-amino-4-deoxy-L-arabinose formyltransferase / UDP-glucuronic acid dehydrogenase (UDP-4-keto-hexauronic acid decarboxylating): arnA (OU419_05175).
3. UDP-L-Ara4O => UDP-L-Ara4N. UDP-L-Ara4O + L-Glutamate <=> UDP-L-Ara4N + 2-Oxoglutarate (R07659, EC 2.6.1.87). Catalysed by UDP-4-amino-4-deoxy-L-arabinose-oxoglutarate aminotransferase: arnB (OU419_05185).
4. UDP-L-Ara4N => UDP-L-Ara4FN. 10-Formyltetrahydrofolate + UDP-L-Ara4N <=> Tetrahydrofolate + UDP-L-Ara4FN (R07660, EC 2.1.2.13). Catalysed by UDP-4-amino-4-deoxy-L-arabinose formyltransferase / UDP-glucuronic acid dehydrogenase (UDP-4-keto-hexauronic acid decarboxylating): arnA.
5. UDP-L-Ara4FN => Undecaprenyl phosphate alpha-L-Ara4FN. UDP-L-Ara4FN + di-trans,poly-cis-Undecaprenyl phosphate <=> Undecaprenyl phosphate alpha-L-Ara4FN + UDP (R07661, EC 2.4.2.53). Catalysed by undecaprenyl-phosphate 4-deoxy-4-formamido-L-arabinose transferase: arnC (OU419_05180).
6. Undecaprenyl phosphate alpha-L-Ara4FN => Undecaprenyl phosphate alpha-L-Ara4N. Undecaprenyl phosphate alpha-L-Ara4FN + H2O <=> Undecaprenyl phosphate alpha-L-Ara4N + Formate (R07662, EC 3.5.1.-). Catalysed by undecaprenyl phosphate-alpha-L-ara4FN deformylase: arnD (OU419_05170).

## Reaction sequence 5
1. D-Glucose 1-phosphate => dTDP-glucose. dTTP + D-Glucose 1-phosphate <=> Diphosphate + dTDP-glucose (R02328, EC 2.7.7.24). Catalysed by glucose-1-phosphate thymidylyltransferase: rfbA (OU419_26805), rfbA (OU419_27330).
2. dTDP-glucose => dTDP-4-oxo-6-deoxy-D-glucose. dTDP-glucose <=> dTDP-4-oxo-6-deoxy-D-glucose + H2O (R06513, EC 4.2.1.46). Catalysed by dTDP-glucose 4,6-dehydratase: rfbB (OU419_26795).
3. dTDP-4-oxo-6-deoxy-D-glucose <=> dTDP-4-dehydro-beta-L-rhamnose (R06514, EC 5.1.3.13). Catalysed by dTDP-4-dehydrorhamnose 3,5-epimerase: rfbC (OU419_26810).
4. dTDP-4-dehydro-beta-L-rhamnose => dTDP-L-rhamnose. dTDP-L-rhamnose + NADP+ <=> dTDP-4-dehydro-beta-L-rhamnose + NADPH + H+ (R02777, EC 1.1.1.133). Catalysed by dTDP-4-dehydrorhamnose reductase: OU419_03620, rfbD (OU419_26800).

## Reaction sequence 6
1. 1,6-Anhydro-N-acetyl-beta-muramate => N-Acetylmuramic acid 6-phosphate. ATP + 1,6-Anhydro-N-acetyl-beta-muramate + H2O <=> ADP + N-Acetylmuramic acid 6-phosphate (R12755, EC 2.7.1.170). Catalysed by anhydro-N-acetylmuramic acid kinase: OU419_03185.
2. N-Acetylmuramic acid 6-phosphate => N-Acetylmuramate. N-Acetylmuramic acid 6-phosphate + H2O <=> N-Acetylmuramate + Orthophosphate (R11785, EC 3.1.3.105). Catalysed by N-acetyl-D-muramate 6-phosphate phosphatase: mupP (OU419_09315).
3. N-Acetylmuramate => N-Acetylmuramic acid alpha-1-phosphate. N-Acetylmuramate + ATP <=> N-Acetylmuramic acid alpha-1-phosphate + ADP (R11024, EC 2.7.1.221). Catalysed by N-acetylmuramate 1-kinase: OU419_02910, OU419_15440.
4. N-Acetylmuramic acid alpha-1-phosphate => UDP-N-acetylmuramate. N-Acetylmuramic acid alpha-1-phosphate + UTP <=> UDP-N-acetylmuramate + Diphosphate (R11025, EC 2.7.7.99). Catalysed by N-acetyl-alpha-D-muramate 1-phosphate uridylyltransferase: OU419_02915.

## Reaction sequence 7
1. alpha-D-Glucose => alpha-D-Glucose 6-phosphate. ATP + alpha-D-Glucose <=> ADP + alpha-D-Glucose 6-phosphate (R01786, EC 2.7.1.2). Catalysed by glucokinase: OU419_20300.
2. alpha-D-Glucose 6-phosphate => D-Glucose 1-phosphate. D-Glucose 1-phosphate <=> alpha-D-Glucose 6-phosphate (R00959, EC 5.4.2.2). Catalysed by phosphomannomutase / phosphoglucomutase: OU419_27750.
3. D-Glucose 1-phosphate => UDP-glucose. UTP + D-Glucose 1-phosphate <=> Diphosphate + UDP-glucose (R00289, EC 2.7.7.9). Catalysed by UTP--glucose-1-phosphate uridylyltransferase: galU (OU419_15915).

## Reaction sequence 8
1. UDP-N-acetyl-alpha-D-glucosamine => UDP-2-acetamido-4-dehydro-2,6-dideoxyglucose. UDP-N-acetyl-alpha-D-glucosamine <=> UDP-2-acetamido-4-dehydro-2,6-dideoxyglucose + H2O (R10266, EC 4.2.1.135). Catalysed by UDP-N-acetylglucosamine 4,6-dehydratase: OU419_20215.
2. UDP-2-acetamido-4-dehydro-2,6-dideoxyglucose => UDP-2-acetamido-2,6-dideoxy-alpha-D-glucose. UDP-2-acetamido-4-dehydro-2,6-dideoxyglucose + NADPH + H+ <=> UDP-2-acetamido-2,6-dideoxy-alpha-D-glucose + NADP+ (R12556, EC 1.1.1.426). Catalysed by UDP-N-acetyl-alpha-D-quinovosamine dehydrogenase: OU419_20225. Alternatively: UDP-2-acetamido-4-dehydro-2,6-dideoxyglucose + NADH + H+ <=> UDP-2-acetamido-2,6-dideoxy-alpha-D-glucose + NAD+ (R12760, EC 1.1.1.426). Catalysed by UDP-N-acetyl-alpha-D-quinovosamine dehydrogenase: OU419_20225.

## Reaction sequence 9
1. D-Fructose 6-phosphate <=> D-Mannose 6-phosphate. D-Mannose 6-phosphate <=> D-Fructose 6-phosphate (R00772, EC 5.3.1.8). Catalysed by mannose-1-phosphate guanylyltransferase / mannose-6-phosphate isomerase: OU419_22600, OU419_26730.
2. D-Mannose 6-phosphate <=> D-Mannose 1-phosphate (R01818, EC 5.4.2.8). Catalysed by phosphomannomutase / phosphoglucomutase: OU419_27750.
3. D-Mannose 1-phosphate => GDP-mannose. GTP + D-Mannose 1-phosphate <=> Diphosphate + GDP-mannose (R00885, EC 2.7.7.13). Catalysed by mannose-1-phosphate guanylyltransferase / mannose-6-phosphate isomerase: OU419_22600, OU419_26730.

## Reaction sequence 10
1. GDP-mannose => GDP-4-dehydro-6-deoxy-D-mannose. GDP-mannose <=> GDP-4-dehydro-6-deoxy-D-mannose + H2O (R00888, EC 4.2.1.47). Catalysed by GDPmannose 4,6-dehydratase: gmd (OU419_26770).
2. GDP-4-dehydro-6-deoxy-D-mannose => GDP-6-deoxy-D-talose. GDP-6-deoxy-D-talose + NAD+ <=> GDP-4-dehydro-6-deoxy-D-mannose + NADH + H+ (R03396, EC 1.1.1.135). Catalysed by GDP-6-deoxy-D-talose 4-dehydrogenase: OU419_26775. Alternatively: GDP-6-deoxy-D-talose + NADP+ <=> GDP-4-dehydro-6-deoxy-D-mannose + NADPH + H+ (R03398, EC 1.1.1.135). Catalysed by GDP-6-deoxy-D-talose 4-dehydrogenase: OU419_26775.

## Reaction sequence 11 (genes listed for only part of it)
1. Sedoheptulose 7-phosphate <=> D-glycero-alpha-D-manno-Heptose 7-phosphate (R09769, EC 5.3.1.28). Catalysed by D-sedoheptulose 7-phosphate isomerase: OU419_05690.
2. D-glycero-alpha-D-manno-Heptose 7-phosphate => D-glycero-alpha-D-manno-Heptose 1,7-bisphosphate. Reaction R09770.
3. D-glycero-alpha-D-manno-Heptose 1,7-bisphosphate => D-glycero-alpha-D-manno-Heptose 1-phosphate. D-glycero-alpha-D-manno-Heptose 1,7-bisphosphate + H2O <=> D-glycero-alpha-D-manno-Heptose 1-phosphate + Orthophosphate (R09771, EC 3.1.3.83). Catalysed by D-glycero-D-manno-heptose 1,7-bisphosphate phosphatase: gmhB.
4. D-glycero-alpha-D-manno-Heptose 1-phosphate => GDP-D-glycero-alpha-D-manno-heptose. Reaction R09772.

## Further reactions
  CDP-4-dehydro-6-deoxy-D-glucose => CDP-4-dehydro-3,6-dideoxy-D-glucose. CDP-4-dehydro-3,6-dideoxy-D-glucose + NAD+ + H2O <=> CDP-4-dehydro-6-deoxy-D-glucose + NADH + H+ (R03391, EC 1.17.1.1). Catalysed by CDP-4-dehydro-6-deoxyglucose reductase, E3: OU419_01740.
  CDP-4-dehydro-6-deoxy-D-glucose => CDP-4-dehydro-3,6-dideoxy-D-glucose. CDP-4-dehydro-3,6-dideoxy-D-glucose + NADP+ + H2O <=> CDP-4-dehydro-6-deoxy-D-glucose + NADPH + H+ (R03392, EC 1.17.1.1). Catalysed by CDP-4-dehydro-6-deoxyglucose reductase, E3: OU419_01740.
  UDP-N-acetyl-alpha-D-glucosamine <=> UDP-N-acetyl-D-mannosamine (R00420, EC 5.1.3.14). Catalysed by UDP-N-acetylglucosamine 2-epimerase (non-hydrolysing): wecB (OU419_09700).
  UDP-glucose <=> UDP-alpha-D-galactose (R00291, EC 5.1.3.2). Catalysed by UDP-glucose 4-epimerase: OU419_03625, galE (OU419_05095), OU419_28685.
  GDP-mannose => GDP-D-mannuronate. GDP-mannose + H2O + 2 NAD+ <=> GDP-D-mannuronate + 2 NADH + 2 H+ (R00880, EC 1.1.1.132). Catalysed by GDP-mannose 6-dehydrogenase: algD (OU419_22545).
  alpha-D-Glucose 6-phosphate <=> D-Fructose 6-phosphate (R13199, EC 5.3.1.9). Catalysed by glucose-6-phosphate isomerase: pgi (OU419_24120).
  N-Acetyl-D-glucosamine => N-Acetyl-alpha-D-glucosamine 1-phosphate. N-Acetyl-D-glucosamine + ATP <=> N-Acetyl-alpha-D-glucosamine 1-phosphate + ADP (R08968, EC 2.7.1.162, 2.7.1.-). Catalysed by N-acetylmuramate 1-kinase: OU419_02910, OU419_15440.

The pathway described above: Biosynthesis of nucleotide sugars - Pseudomonas triclosanedens
KEGG pathway ptrl01250
Class: Pathway map

## Modules complete in this genome
  CMP-KDO biosynthesis, ribulose-5P => CMP-KDO (M00063)
  ADP-LDmanHep biosynthesis, sedoheptulose-7P => ADP-LDmanHep (M00064)
  UDP-Glc biosynthesis, Glc => UDP-Glc (M00549)
  Und-P-alpha-L-Ara4N biosynthesis, UDP-Glc => UDP-L-Ara4FN => Und-P-alpha-L-Ara4N (M00761)
  dTDP-L-Rha biosynthesis, Glc-1P => dTDP-L-Rha (M00793)
  UDP-GlcNAc biosynthesis, prokaryotes, Fru-6P => UDP-GlcNAc (M00909)
  UDP-MurNAc biosynthesis, Fru-6P => UDP-MurNAc (M00995)
  UDP-QuiNAc biosynthesis, UDP-GlcNAc => UDP-QuiNAc (M01009)
  UDP-MurNAc biosynthesis, anhMurNAc => UDP-MurNAc (M00996)
  GDP-Man biosynthesis, Fru-6P => GDP-Man (M01000)
  GDP-6-deoxy-Tal biosynthesis, GDP-Man => GDP-6-deoxy-Tal (M01019)
